Pathway: Metabolic pathways - Staphylococcus kloosii (part 5 of 7)
KEGG pathway skl01100
Organism: Staphylococcus kloosii (Prokaryotes > Bacteria > Bacilli > Staphylococcus)
Genes are placed on KEGG's reference pathway by orthology. The organism may not use every step.

Further reactions:
* Decaprenol phosphate + UDP-N-acetyl-D-glucosamine <=> GlcNAc-pyrophosphoryldecaprenol. UDP-N-acetyl-D-glucosamine + Decaprenol phosphate <=> UMP + GlcNAc-pyrophosphoryldecaprenol (R12075, EC 2.7.8.35). Catalysed by UDP-GlcNAc:undecaprenyl-phosphate/decaprenyl-phosphate GlcNAc-1-phosphate transferase: C7J89_11760.
* S-Adenosyl-L-methionine <=> S-Adenosyl-L-homocysteine. S-Adenosyl-L-methionine + DNA cytosine <=> S-Adenosyl-L-homocysteine + 5-Methylcytosine in DNA (R04858, EC 2.1.1.37). Catalysed by DNA (cytosine-5)-methyltransferase 1: C7J89_13125, C7J89_13130.
* 1D-myo-Inositol 3-phosphate <=> myo-Inositol. 1D-myo-Inositol 3-phosphate + H2O <=> myo-Inositol + Orthophosphate (R01187, EC 3.1.3.25). Catalysed by myo-inositol-1(or 4)-monophosphatase: C7J89_04550, C7J89_10190.
* Agmatine <=> Putrescine. Agmatine + H2O <=> Putrescine + Urea (R01157, EC 3.5.3.11). Catalysed by agmatinase: C7J89_12720.
* N4-Acetylaminobutanal <=> 4-Acetamidobutanoate. N4-Acetylaminobutanal + NAD+ + H2O <=> 4-Acetamidobutanoate + NADH + H+ (R05050, EC 1.2.1.3). Catalysed by aldehyde dehydrogenase (NAD+): C7J89_02190, C7J89_05365.
* 1-Acyl-sn-glycerol 3-phosphate <=> Phosphatidate. Phosphatidate + CoA <=> 1-Acyl-sn-glycerol 3-phosphate + Acyl-CoA (R02241, EC 2.3.1.51). Catalysed by 1-acyl-sn-glycerol-3-phosphate acyltransferase: C7J89_07275.
* [Lipoyl-carrier protein E2]-N6-octanoyl-L-lysine <=> Enzyme N6-(dihydrolipoyl)lysine. [Lipoyl-carrier protein E2]-N6-octanoyl-L-lysine + [Fe-S] cluster scaffold protein carrying a [4Fe-4S]2+ cluster + 2 S-Adenosyl-L-methionine + 2 Reduced [2Fe-2S] ferredoxin + 8 H+ <=> Enzyme N6-(dihydrolipoyl)lysine + [Fe-S] cluster scaffold protein + 2 Hydrogen sulfide + 4 Fe2+ + 2 L-Methionine + 2 5'-Deoxyadenosine + 2 Oxidized [2Fe-2S] ferredoxin (R12423, EC 2.8.1.8). Catalysed by lipoyl synthase: lipA.
* 2,5-Dioxopentanoate <=> 2-Oxoglutarate. 2,5-Dioxopentanoate + NADP+ + H2O <=> 2-Oxoglutarate + NADPH + H+ (R00264, EC 1.2.1.3). Catalysed by aldehyde dehydrogenase (NAD+): C7J89_02190, C7J89_05365.
* 3-Phospho-D-glycerate <=> 3-Phosphonooxypyruvate. 3-Phospho-D-glycerate + NAD+ <=> 3-Phosphonooxypyruvate + NADH + H+ (R01513, EC 1.1.1.95). Catalysed by D-3-phosphoglycerate dehydrogenase / 2-oxoglutarate reductase: C7J89_07290.
* Phosphatidate <=> CDP-diacylglycerol. CTP + Phosphatidate <=> Diphosphate + CDP-diacylglycerol (R01799, EC 2.7.7.41). Catalysed by phosphatidate cytidylyltransferase: C7J89_09495.
* L-Arogenate <=> L-Phenylalanine. L-Arogenate <=> L-Phenylalanine + H2O + CO2 (R00691, EC 4.2.1.51). Catalysed by prephenate dehydratase: C7J89_05915.
* L-Glutamate 5-semialdehyde <=> L-Glutamate. L-Glutamate 5-semialdehyde + NADP+ + H2O <=> L-Glutamate + NADPH + H+ (R13148, EC 1.2.1.88). Catalysed by 1-pyrroline-5-carboxylate dehydrogenase: pruA (C7J89_03470).
* D-Glucose 1-phosphate <=> D-Glucose 6-phosphate (R08639, EC 5.4.2.2). Catalysed by phosphoglucomutase: C7J89_02290, C7J89_10445.
* UDP-glucuronate <=> UDP-D-galacturonate (R01385, EC 5.1.3.6). Catalysed by UDP-glucuronate 4-epimerase: C7J89_06935.
* UDP-N-acetyl-alpha-D-glucosamine <=> UDP-N-acetyl-D-mannosamine (R00420, EC 5.1.3.14). Catalysed by UDP-N-acetylglucosamine 2-epimerase (non-hydrolysing): C7J89_05420.
* Hexadecanoic acid <=> Palmitoyl-CoA. ATP + Hexadecanoic acid + CoA <=> AMP + Palmitoyl-CoA + Diphosphate (R01280, EC 6.2.1.3). Catalysed by long-chain-fatty-acid---CoA ligase: C7J89_02690, C7J89_12595.
* D-Ribose 5-phosphate <=> 5-Phospho-alpha-D-ribose 1-diphosphate. ATP + D-Ribose 5-phosphate <=> AMP + 5-Phospho-alpha-D-ribose 1-diphosphate (R01049, EC 2.7.6.1). Catalysed by ribose-phosphate pyrophosphokinase: C7J89_00150.
* D-Ribose 5-phosphate + D-Glyceraldehyde 3-phosphate + L-Glutamine <=> Pyridoxal phosphate. D-Ribose 5-phosphate + D-Glyceraldehyde 3-phosphate + L-Glutamine <=> Pyridoxal phosphate + L-Glutamate + 3 H2O + Orthophosphate (R10089, EC 4.3.3.6). Catalysed by pyridoxal 5'-phosphate synthase pdxS subunit: C7J89_13065; pyridoxal 5'-phosphate synthase pdxT subunit: pdxT (C7J89_13060).
* 2-Oxoadipate <=> Glutaryl-CoA. 2-Oxoadipate + CoA + NAD+ <=> Glutaryl-CoA + CO2 + NADH + H+ (R01933, EC 1.2.1.-). Catalysed by dihydrolipoyl dehydrogenase: lpdA; 2-oxoglutarate dehydrogenase E2 component (dihydrolipoamide succinyltransferase): sucB.
* Malonyl-[acyl-carrier protein] + Hexadecanoyl-[acp] <=> 3-Oxostearoyl-[acp]. Hexadecanoyl-[acp] + Malonyl-[acyl-carrier protein] <=> 3-Oxostearoyl-[acp] + Acyl-carrier protein + CO2 (R07762, EC 2.3.1.179). Catalysed by 3-oxoacyl-[acyl-carrier-protein] synthase II: fabF.
* 3-Oxostearoyl-[acp] <=> (3R)-3-Hydroxyoctadecanoyl-[acyl-carrier protein]. 3-Oxostearoyl-[acp] + NADPH + H+ <=> (3R)-3-Hydroxyoctadecanoyl-[acyl-carrier protein] + NADP+ (R07763, EC 1.1.1.100). Catalysed by 3-oxoacyl-[acyl-carrier protein] reductase: C7J89_02700, C7J89_09385, fabG.
* (3R)-3-Hydroxyoctadecanoyl-[acyl-carrier protein] <=> (2E)-Octadecenoyl-[acp]. (3R)-3-Hydroxyoctadecanoyl-[acyl-carrier protein] <=> (2E)-Octadecenoyl-[acp] + H2O (R07764, EC 2.3.1.-, 4.2.1.-). Catalysed by 3-hydroxyacyl-[acyl-carrier-protein] dehydratase: fabZ.
* (2E)-Octadecenoyl-[acp] <=> Octadecanoyl-[acyl-carrier protein]. (2E)-Octadecenoyl-[acp] + NADH + H+ <=> Octadecanoyl-[acyl-carrier protein] + NAD+ (R07765, EC 1.3.1.9). Catalysed by enoyl-[acyl-carrier protein] reductase I: fabI.
* Octanoic acid <=> [Lipoyl-carrier protein E2]-N6-octanoyl-L-lysine. ATP + Octanoic acid + Lipoyl-carrier protein E2 <=> [Lipoyl-carrier protein E2]-N6-octanoyl-L-lysine + AMP + Diphosphate (R12429, EC 6.3.1.20). Catalysed by lipoate---protein ligase: C7J89_10870.
* Retinol <=> Retinal. Retinol + NAD+ <=> Retinal + NADH + H+ (R02124, EC 1.1.1.1). Catalysed by S-(hydroxymethyl)glutathione dehydrogenase / alcohol dehydrogenase: C7J89_01120.
* CoA <=> Acyl-carrier protein. CoA + Apo-[acyl-carrier protein] <=> Adenosine 3',5'-bisphosphate + Acyl-carrier protein (R01625, EC 2.7.8.7). Catalysed by holo-[acyl-carrier protein] synthase: C7J89_05585.
* Acetoacetyl-CoA <=> Acetoacetate. Succinyl-CoA + Acetoacetate <=> Succinate + Acetoacetyl-CoA (R00410, EC 2.8.3.5). Catalysed by 3-oxoacid CoA-transferase subunit A: C7J89_12875; 3-oxoacid CoA-transferase subunit B: C7J89_12870.
* 3-Oxopropanoate <=> beta-Alanine. beta-Alanine + 2-Oxoglutarate <=> 3-Oxopropanoate + L-Glutamate (R00908, EC 2.6.1.19). Catalysed by 4-aminobutyrate aminotransferase / (S)-3-amino-2-methylpropionate transaminase / 5-aminovalerate transaminase: C7J89_02970.
* Propanoyl-CoA <=> Propanoyl phosphate. Propanoyl-CoA + Orthophosphate <=> Propanoyl phosphate + CoA (R00921, EC 2.3.1.8). Catalysed by phosphate acetyltransferase: pta.
* Propanoyl-CoA <=> 2-Methylacetoacetyl-CoA. Propanoyl-CoA + Acetyl-CoA <=> CoA + 2-Methylacetoacetyl-CoA (R00927, EC 2.3.1.16). Catalysed by acetyl-CoA acyltransferase: C7J89_02675.
* Propanoyl-CoA <=> Enzyme N6-(S-propyldihydrolipoyl)lysine. Propanoyl-CoA + Enzyme N6-(dihydrolipoyl)lysine <=> CoA + Enzyme N6-(S-propyldihydrolipoyl)lysine (R10998, EC 2.3.1.168). Catalysed by 2-oxoisovalerate dehydrogenase E2 component (dihydrolipoyl transacylase): C7J89_08300.
* L-Glutamate <=> L-Glutamine. L-Glutamine + H2O <=> L-Glutamate + Ammonia (R00256, EC 3.5.1.2, 6.3.5.5). Catalysed by carbamoyl-phosphate synthase large subunit: C7J89_09830; carbamoyl-phosphate synthase small subunit: C7J89_09835; phosphoribosylformylglycinamidine synthase subunit PurQ / glutaminase: C7J89_10380.
* 2-Oxoglutaramate <=> 2-Oxoglutarate. 2-Oxoglutaramate + H2O <=> 2-Oxoglutarate + Ammonia (R00269, EC 3.5.1.3). Catalysed by omega-amidase: C7J89_05785.
* L-Glutamate <=> D-Glutamate (R00260, EC 5.1.1.3). Catalysed by glutamate racemase: C7J89_10015.
* 2-Oxoglutarate <=> L-Glutamate. 2 L-Glutamate + NADP+ <=> L-Glutamine + 2-Oxoglutarate + NADPH + H+ (R00114, EC 1.4.1.13). Catalysed by glutamate synthase (NADPH) large chain: C7J89_00320; glutamate synthase (NADPH) small chain: C7J89_00315.
* L-Glutamate <=> (S)-1-Pyrroline-5-carboxylate. (S)-1-Pyrroline-5-carboxylate + NAD+ + 2 H2O <=> L-Glutamate + NADH + H+ (R00707, EC 1.2.1.88). Catalysed by 1-pyrroline-5-carboxylate dehydrogenase: pruA.
* 2-Oxoglutarate <=> L-Glutamate. L-Glutamate + NAD+ + H2O <=> 2-Oxoglutarate + Ammonia + NADH + H+ (R00243, EC 1.4.1.2). Catalysed by glutamate dehydrogenase: C7J89_11160.
* L-erythro-4-Hydroxyglutamate <=> L-1-Pyrroline-3-hydroxy-5-carboxylate. L-1-Pyrroline-3-hydroxy-5-carboxylate + NAD+ + 2 H2O <=> L-erythro-4-Hydroxyglutamate + NADH + H+ (R04444, EC 1.2.1.88). Catalysed by 1-pyrroline-5-carboxylate dehydrogenase: pruA.
* L-erythro-4-Hydroxyglutamate <=> L-1-Pyrroline-3-hydroxy-5-carboxylate. L-1-Pyrroline-3-hydroxy-5-carboxylate + NADP+ + 2 H2O <=> L-erythro-4-Hydroxyglutamate + NADPH + H+ (R04445, EC 1.2.1.88). Catalysed by 1-pyrroline-5-carboxylate dehydrogenase: pruA.
* L-erythro-4-Hydroxyglutamate <=> L-4-Hydroxyglutamate semialdehyde. L-erythro-4-Hydroxyglutamate + NADH + H+ <=> L-4-Hydroxyglutamate semialdehyde + NAD+ + H2O (R05051, EC 1.2.1.88). Catalysed by 1-pyrroline-5-carboxylate dehydrogenase: pruA.
* (4R)-4-Hydroxy-2-oxoglutarate <=> L-erythro-4-Hydroxyglutamate. D-Aspartate + (4R)-4-Hydroxy-2-oxoglutarate <=> Oxaloacetate + L-erythro-4-Hydroxyglutamate (R05053, EC 2.6.1.21). Catalysed by D-alanine transaminase: dat (C7J89_07165).
* Glycolaldehyde <=> Glycolate. Glycolaldehyde + NAD+ + H2O <=> Glycolate + NADH + H+ (R01333, EC 1.2.1.21). Catalysed by lactaldehyde dehydrogenase / glycolaldehyde dehydrogenase: C7J89_03705.
* Pyridoxine <=> Pyridoxine phosphate. ATP + Pyridoxine <=> ADP + Pyridoxine phosphate (R01909, EC 2.7.1.35). Catalysed by pyridoxine kinase: thiD (C7J89_12560).
* Glycine <=> L-2-Amino-3-oxobutanoic acid. Acetyl-CoA + Glycine <=> CoA + L-2-Amino-3-oxobutanoic acid (R00371, EC 2.3.1.29). Catalysed by glycine C-acetyltransferase: C7J89_12900.
* Glycine <=> L-Threonine. L-Threonine <=> Glycine + Acetaldehyde (R00751, EC 4.1.2.48). Catalysed by threonine aldolase: C7J89_11490.
* Acetate <=> Acetyl adenylate. ATP + Acetate <=> Diphosphate + Acetyl adenylate (R00316, EC 6.2.1.1). Catalysed by acetyl-CoA synthetase: C7J89_00675, C7J89_07250.
* Acetyl adenylate <=> Acetyl-CoA. Acetyl adenylate + CoA <=> AMP + Acetyl-CoA (R00236, EC 6.2.1.1). Catalysed by acetyl-CoA synthetase: C7J89_00675, C7J89_07250.
* Acetaldehyde <=> Acetate. Acetaldehyde + NAD+ + H2O <=> Acetate + NADH + H+ (R00710, EC 1.2.1.3). Catalysed by aldehyde dehydrogenase (NAD+): C7J89_02190, C7J89_05365.
* Acetaldehyde <=> Acetate. Acetaldehyde + NADP+ + H2O <=> Acetate + NADPH + H+ (R00711, EC 1.2.1.-). Catalysed by aldehyde dehydrogenase: C7J89_02760.
* (S)-Lactate <=> Lactoyl-CoA. Lactoyl-CoA + Propanoate <=> (S)-Lactate + Propanoyl-CoA (R01449, EC 2.8.3.1). Catalysed by propionate CoA-transferase: C7J89_02695.
* (S)-Lactate <=> (R)-Lactate (R01450, EC 5.1.2.1). Catalysed by lactate racemase: C7J89_02930.
* Methylglyoxal <=> Pyruvate. Methylglyoxal + NAD+ + H2O <=> Pyruvate + NADH + H+ (R00203, EC 1.2.1.22). Catalysed by lactaldehyde dehydrogenase / glycolaldehyde dehydrogenase: C7J89_03705.
* Pyruvate <=> Acetyl phosphate. Pyruvate + Orthophosphate + Oxygen <=> Acetyl phosphate + Hydrogen peroxide + CO2 (R00207, EC 1.2.3.3). Catalysed by pyruvate oxidase: C7J89_03530.
* Acetyl phosphate <=> Acetate. Acetyl phosphate + H2O <=> Acetate + Orthophosphate (R00317, EC 3.6.1.7). Catalysed by acylphosphatase: C7J89_08820.
* Pyruvate <=> (S)-Lactate. (S)-Lactate + NAD+ <=> Pyruvate + NADH + H+ (R00703, EC 1.1.1.27). Catalysed by L-lactate dehydrogenase: C7J89_07105, C7J89_12565.
* Pyruvate <=> (R)-Lactate. (R)-Lactate + NAD+ <=> Pyruvate + NADH + H+ (R00704, EC 1.1.1.28). Catalysed by D-lactate dehydrogenase: C7J89_03675.
* Pyruvate <=> L-Cysteine. L-Cysteine + H2O <=> Hydrogen sulfide + Pyruvate + Ammonia (R00782, EC 4.4.1.1, 4.4.1.13). Catalysed by cysteine-S-conjugate beta-lyase: C7J89_01240; cystathionine gamma-lyase / homocysteine desulfhydrase: C7J89_03245.
* L-Cystine <=> Thiocysteine. L-Cystine + H2O <=> Pyruvate + Ammonia + Thiocysteine (R02408, EC 4.4.1.1, 4.4.1.13). Catalysed by cysteine-S-conjugate beta-lyase: C7J89_01240; cystathionine gamma-lyase / homocysteine desulfhydrase: C7J89_03245.
* Pyruvate <=> D-Alanine. D-Alanine + 2-Oxoglutarate <=> Pyruvate + D-Glutamate (R01148, EC 2.6.1.21). Catalysed by D-alanine transaminase: dat.
* D-Alanine <=> D-Alanyl-D-alanine. ATP + 2 D-Alanine <=> ADP + Orthophosphate + D-Alanyl-D-alanine (R01150, EC 6.3.2.4). Catalysed by D-alanine-D-alanine ligase: C7J89_05555.
* D-Alanine <=> O-D-Alanyl-poly(ribitol phosphate). ATP + D-Alanine + Poly(ribitol phosphate) <=> AMP + Diphosphate + O-D-Alanyl-poly(ribitol phosphate) (R02718, EC 6.1.1.13). Catalysed by D-alanine--poly(phosphoribitol) ligase subunit 1: dltA (C7J89_11290); D-alanine--poly(phosphoribitol) ligase subunit 2: C7J89_11280.
* Pyruvate <=> D-Alanine. D-Amino acid + Pyruvate <=> 2-Oxo acid + D-Alanine (R01344, EC 2.6.1.21). Catalysed by D-alanine transaminase: dat.
* L-Cysteine + [Enzyme]-cysteine <=> [Enzyme]-S-sulfanylcysteine. [Enzyme]-cysteine + L-Cysteine <=> [Enzyme]-S-sulfanylcysteine + L-Alanine (R07460, EC 2.8.1.7). Catalysed by cysteine desulfurase: C7J89_07335, C7J89_07790.
* Phosphoenolpyruvate <=> Pyruvate. Nucleoside triphosphate + Pyruvate <=> NDP + Phosphoenolpyruvate (R02320, EC 2.7.1.40). Catalysed by pyruvate kinase: pyk.
* Glyoxylate <=> Glycolate. Glycolate + NAD+ <=> Glyoxylate + NADH + H+ (R00717, EC 1.1.1.26). Catalysed by glyoxylate reductase: C7J89_11300.
* 2-Oxoglutarate <=> Succinyl-CoA. 2-Oxoglutarate + CoA + NAD+ <=> Succinyl-CoA + CO2 + NADH + H+ (R08549, EC 1.2.1.105). Catalysed by 2-oxoglutarate dehydrogenase E1 component: C7J89_08720; dihydrolipoyl dehydrogenase: lpdA; 2-oxoglutarate dehydrogenase E2 component (dihydrolipoamide succinyltransferase): sucB.
* D-Glutamate <=> D-Glutamine. D-Glutamine + H2O <=> D-Glutamate + Ammonia (R01579, EC 3.5.1.2). Catalysed by phosphoribosylformylglycinamidine synthase subunit PurQ / glutaminase: C7J89_10380.
* trans,trans-Farnesyl diphosphate <=> Squalene. 2 trans,trans-Farnesyl diphosphate + NADPH + H+ <=> Squalene + 2 Diphosphate + NADP+ (R06223, EC 2.5.1.21). Catalysed by farnesyl-diphosphate farnesyltransferase: C7J89_00860.
* 2-Hydroxy-6-oxoocta-2,4,7-trienoate <=> 3-Vinylcatechol. 3-Vinylcatechol + Oxygen <=> 2-Hydroxy-6-oxoocta-2,4,7-trienoate (R05404, EC 1.13.11.2). Catalysed by catechol 2,3-dioxygenase: C7J89_03680.
* (S)-Methylmalonate semialdehyde <=> Propanoyl-CoA. (S)-Methylmalonate semialdehyde + CoA + NAD+ <=> Propanoyl-CoA + CO2 + NADH + H+ (R00935, EC 1.2.1.27). Catalysed by malonate-semialdehyde dehydrogenase (acetylating) / methylmalonate-semialdehyde dehydrogenase: mmsA.
* (S)-Methylmalonate semialdehyde <=> Methylmalonate. (S)-Methylmalonate semialdehyde + NAD+ + H2O <=> Methylmalonate + NADH + H+ (R03869, EC 1.2.1.3). Catalysed by aldehyde dehydrogenase (NAD+): C7J89_02190, C7J89_05365.
* (S)-Methylmalonate semialdehyde <=> L-3-Aminoisobutanoate. L-3-Aminoisobutanoate + 2-Oxoglutarate <=> (S)-Methylmalonate semialdehyde + L-Glutamate (R04188, EC 2.6.1.22). Catalysed by 4-aminobutyrate aminotransferase / (S)-3-amino-2-methylpropionate transaminase / 5-aminovalerate transaminase: C7J89_02970.
* 2-Methylpropanoyl-CoA <=> [Dihydrolipoyllysine-residue (2-methylpropanoyl)transferase] S-(2-methylpropanoyl)dihydrolipoyllysine. 2-Methylpropanoyl-CoA + Enzyme N6-(dihydrolipoyl)lysine <=> CoA + [Dihydrolipoyllysine-residue (2-methylpropanoyl)transferase] S-(2-methylpropanoyl)dihydrolipoyllysine (R02662, EC 2.3.1.168). Catalysed by 2-oxoisovalerate dehydrogenase E2 component (dihydrolipoyl transacylase): C7J89_08300.
* D-Phenylalanine <=> Phenylpyruvate. D-Phenylalanine + 2-Oxoglutarate <=> Phenylpyruvate + D-Glutamate (R01582, EC 2.6.1.21). Catalysed by D-alanine transaminase: dat.
* Itaconate <=> Itaconyl-CoA. ATP + Itaconate + CoA <=> ADP + Orthophosphate + Itaconyl-CoA (R02404, EC 6.2.1.5). Catalysed by succinyl-CoA synthetase alpha subunit: C7J89_09560; succinyl-CoA synthetase beta subunit: C7J89_09565.
* Glycerone phosphate <=> 2-Deoxy-5-keto-D-gluconic acid 6-phosphate. 2-Deoxy-5-keto-D-gluconic acid 6-phosphate <=> 3-Oxopropanoate + Glycerone phosphate (R05378, EC 4.1.2.29). Catalysed by 6-phospho-5-dehydro-2-deoxy-D-gluconate aldolase: C7J89_01140, C7J89_01320.
* 2-Deoxy-5-keto-D-gluconic acid 6-phosphate <=> 2-Deoxy-5-keto-D-gluconic acid. 2-Deoxy-5-keto-D-gluconic acid + ATP <=> 2-Deoxy-5-keto-D-gluconic acid 6-phosphate + ADP (R05661, EC 2.7.1.92). Catalysed by 5-dehydro-2-deoxygluconokinase: iolC (C7J89_01150).
* D-Ribulose 5-phosphate <=> D-Ribitol 5-phosphate. D-Ribitol 5-phosphate + NADP+ <=> D-Ribulose 5-phosphate + NADPH + H+ (R01525, EC 1.1.1.405). Catalysed by ribitol-5-phosphate 2-dehydrogenase (NADP+): C7J89_03590.
* D-Ribulose 5-phosphate <=> D-Ribulose. ATP + D-Ribulose <=> ADP + D-Ribulose 5-phosphate (R01526, EC 2.7.1.16). Catalysed by L-ribulokinase: C7J89_04385, C7J89_12785.
* GTP <=> Guanosine 3'-diphosphate 5'-triphosphate. ATP + GTP <=> AMP + Guanosine 3'-diphosphate 5'-triphosphate (R00429, EC 2.7.6.5). Catalysed by GTP diphosphokinase / guanosine-3',5'-bis(diphosphate) 3'-diphosphatase: C7J89_07725; GTP pyrophosphokinase: C7J89_03790, C7J89_10985.
* Guanosine 3',5'-bis(diphosphate) <=> GDP. Guanosine 3',5'-bis(diphosphate) + H2O <=> GDP + Diphosphate (R00336, EC 3.1.7.2). Catalysed by GTP diphosphokinase / guanosine-3',5'-bis(diphosphate) 3'-diphosphatase: C7J89_07725.
* GDP <=> GTP. GTP + Pyruvate <=> GDP + Phosphoenolpyruvate (R00430, EC 2.7.1.40). Catalysed by pyruvate kinase: pyk.
* Guanine <=> GMP. GMP + Diphosphate <=> Guanine + 5-Phospho-alpha-D-ribose 1-diphosphate (R01229, EC 2.4.2.22, 2.4.2.8). Catalysed by hypoxanthine phosphoribosyltransferase: hpt (C7J89_00100); xanthine phosphoribosyltransferase: xpt (C7J89_00540).
* Xanthine <=> Xanthosine 5'-phosphate. Xanthosine 5'-phosphate + Diphosphate <=> Xanthine + 5-Phospho-alpha-D-ribose 1-diphosphate (R02142, EC 2.4.2.22, 2.4.2.8). Catalysed by hypoxanthine phosphoribosyltransferase: hpt; xanthine phosphoribosyltransferase: xpt.
* Xanthosine 5'-phosphate <=> Xanthosine. Xanthosine 5'-phosphate + H2O <=> Xanthosine + Orthophosphate (R02719, EC 3.1.3.5). Catalysed by 5'-nucleotidase / UDP-sugar diphosphatase: C7J89_02655.
* Xanthosine <=> Xanthine. Xanthosine + Orthophosphate <=> Xanthine + alpha-D-Ribose 1-phosphate (R02297, EC 2.4.2.1). Catalysed by purine-nucleoside phosphorylase: deoD.
* dGTP <=> dGMP. dGTP + H2O <=> dGMP + Diphosphate (R01855, EC 3.6.1.-). Catalysed by XTP/dITP diphosphohydrolase: C7J89_10010.
* Deoxyguanosine <=> dGMP. ATP + Deoxyguanosine <=> ADP + dGMP (R01967, EC 2.7.1.113). Catalysed by deoxyguanosine kinase: C7J89_12650.
* Deoxyguanosine <=> dGMP. dGMP + H2O <=> Deoxyguanosine + Orthophosphate (R01968, EC 3.1.3.5). Catalysed by 5'-nucleotidase / UDP-sugar diphosphatase: C7J89_02655.
* Deoxyguanosine <=> Guanine. Deoxyguanosine + Orthophosphate <=> Guanine + 2-Deoxy-D-ribose 1-phosphate (R01969, EC 2.4.2.1). Catalysed by purine-nucleoside phosphorylase: deoD.
* Dihydrofolate <=> Folate. Dihydrofolate + NAD+ <=> Folate + NADH + H+ (R02235, EC 1.5.1.3). Catalysed by dihydrofolate reductase: C7J89_08660.
* Folate <=> Tetrahydrofolate. Tetrahydrofolate + 2 NAD+ <=> Folate + 2 NADH + 2 H+ (R00937, EC 1.5.1.3). Catalysed by dihydrofolate reductase: C7J89_08660.
* Tetrahydrofolate <=> 10-Formyltetrahydrofolate. 10-Formyltetrahydrofolate + H2O <=> Formate + Tetrahydrofolate (R00944, EC 3.5.1.10). Catalysed by formyltetrahydrofolate deformylase: purU (C7J89_06710).
* Folinic acid <=> 5,10-Methenyltetrahydrofolate. ATP + Folinic acid + H+ <=> ADP + Orthophosphate + 5,10-Methenyltetrahydrofolate (R02301, EC 6.3.3.2). Catalysed by 5-formyltetrahydrofolate cyclo-ligase: C7J89_08125.
* Tetrahydrofolate <=> 10-Formyltetrahydrofolate. L-Methionyl-tRNA + 10-Formyltetrahydrofolate <=> Tetrahydrofolate + N-Formylmethionyl-tRNA (R03940, EC 2.1.2.9). Catalysed by methionyl-tRNA formyltransferase: C7J89_09755.
* Tetrahydrofolate <=> 5,10-Methenyltetrahydrofolate. 5'-Phosphoribosylglycinamide + 5,10-Methenyltetrahydrofolate + H2O <=> 5'-Phosphoribosyl-N-formylglycinamide + Tetrahydrofolate (R04326, EC 2.1.2.2). Catalysed by phosphoribosylglycinamide formyltransferase 1: purN.
* Folate <=> Tetrahydrofolate. Tetrahydrofolate + 2 NADP+ <=> Folate + 2 NADPH + 2 H+ (R00940, EC 1.5.1.3). Catalysed by dihydrofolate reductase: C7J89_08660.
* Dihydrofolate <=> Folate. Dihydrofolate + NADP+ <=> Folate + NADPH + H+ (R02236, EC 1.5.1.3). Catalysed by dihydrofolate reductase: C7J89_08660.
* L-Methionine <=> Methanethiol. O-Acetyl-L-homoserine + Methanethiol <=> L-Methionine + Acetate (R00651, EC 2.5.1.49). Catalysed by O-acetylhomoserine (thiol)-lyase: C7J89_03240.
* Adenosine <=> Adenine. Adenosine + Orthophosphate <=> Adenine + alpha-D-Ribose 1-phosphate (R01561, EC 2.4.2.1). Catalysed by purine-nucleoside phosphorylase: deoD; purine-nucleoside/S-methyl-5'-thioadenosine phosphorylase / adenosine deaminase: pgeF.
* AMP <=> Adenine. AMP + Diphosphate <=> Adenine + 5-Phospho-alpha-D-ribose 1-diphosphate (R00190, EC 2.4.2.7). Catalysed by adenine phosphoribosyltransferase: C7J89_07720.
* dATP <=> dADP. dATP + Pyruvate <=> dADP + Phosphoenolpyruvate (R01138, EC 2.7.1.40). Catalysed by pyruvate kinase: pyk.
* dADP <=> dAMP. ATP + dAMP <=> ADP + dADP (R01547, EC 2.7.4.3). Catalysed by adenylate kinase: C7J89_04935.
* dAMP <=> Deoxyadenosine. dAMP + H2O <=> Deoxyadenosine + Orthophosphate (R02088, EC 3.1.3.5). Catalysed by 5'-nucleotidase / UDP-sugar diphosphatase: C7J89_02655.
* Deoxyadenosine <=> Deoxyinosine. Deoxyadenosine + H2O <=> Deoxyinosine + Ammonia (R02556, EC 3.5.4.4). Catalysed by adenosine deaminase: add.
* Deoxyadenosine <=> Adenine. Deoxyadenosine + Orthophosphate <=> Adenine + 2-Deoxy-D-ribose 1-phosphate (R02557, EC 2.4.2.1). Catalysed by purine-nucleoside phosphorylase: deoD.
* dAMP <=> Deoxyadenosine. ATP + Deoxyadenosine <=> ADP + dAMP (R02089, EC 2.7.1.76). Catalysed by deoxyadenosine/deoxycytidine kinase: C7J89_12655.
* Methanesulfonic acid <=> Sulfite. Methanesulfonic acid + Reduced FMN + Oxygen <=> FMN + Sulfite + H2O + Formaldehyde (R10206, EC 1.14.14.34, 1.14.14.5). Catalysed by FMN reductase: C7J89_00885.
* L-Methionine <=> L-Methionine S-oxide. L-Methionine + Thioredoxin disulfide + H2O <=> L-Methionine S-oxide + Thioredoxin (R02025, EC 1.8.4.14). Catalysed by L-methionine (R)-S-oxide reductase: C7J89_07325.
* 1-(5'-Phosphoribosyl)-5-amino-4-imidazolecarboxamide <=> 5-Amino-4-imidazolecarboxyamide. 1-(5'-Phosphoribosyl)-5-amino-4-imidazolecarboxamide + Diphosphate <=> 5-Amino-4-imidazolecarboxyamide + 5-Phospho-alpha-D-ribose 1-diphosphate (R04378, EC 2.4.2.7). Catalysed by adenine phosphoribosyltransferase: C7J89_07720.
* Hypoxanthine <=> Deoxyinosine. Deoxyinosine + Orthophosphate <=> Hypoxanthine + 2-Deoxy-D-ribose 1-phosphate (R02748, EC 2.4.2.1). Catalysed by purine-nucleoside phosphorylase: deoD.
* IMP <=> Hypoxanthine. IMP + Diphosphate <=> Hypoxanthine + 5-Phospho-alpha-D-ribose 1-diphosphate (R01132, EC 2.4.2.8). Catalysed by hypoxanthine phosphoribosyltransferase: hpt.
* IMP <=> GMP. IMP + Ammonia + NADP+ <=> GMP + NADPH + H+ (R01134, EC 1.7.1.7). Catalysed by GMP reductase: guaC (C7J89_09135).
* Dimethylallyl diphosphate <=> tRNA containing 6-isopentenyladenosine. Dimethylallyl diphosphate + tRNA adenine <=> Diphosphate + tRNA containing 6-isopentenyladenosine (R01122, EC 2.5.1.75). Catalysed by tRNA dimethylallyltransferase: C7J89_09270.
* 3-Methyl-2-oxobutanoic acid <=> [Dihydrolipoyllysine-residue (2-methylpropanoyl)transferase] S-(2-methylpropanoyl)dihydrolipoyllysine. 3-Methyl-2-oxobutanoic acid + Enzyme N6-(lipoyl)lysine <=> [Dihydrolipoyllysine-residue (2-methylpropanoyl)transferase] S-(2-methylpropanoyl)dihydrolipoyllysine + CO2 (R01701, EC 1.2.4.4). Catalysed by 2-oxoisovalerate dehydrogenase E1 component subunit alpha: C7J89_08290; 2-oxoisovalerate dehydrogenase E1 component subunit beta: C7J89_08295.
* 2-Oxobutanoate <=> 2-(alpha-Hydroxypropyl)thiamine diphosphate. 2-Oxobutanoate + Thiamin diphosphate <=> 2-(alpha-Hydroxypropyl)thiamine diphosphate + CO2 (R10996, EC 1.2.4.4). Catalysed by 2-oxoisovalerate dehydrogenase E1 component subunit alpha: C7J89_08290; 2-oxoisovalerate dehydrogenase E1 component subunit beta: C7J89_08295.
* 2-(alpha-Hydroxypropyl)thiamine diphosphate <=> Enzyme N6-(S-propyldihydrolipoyl)lysine. 2-(alpha-Hydroxypropyl)thiamine diphosphate + Enzyme N6-(lipoyl)lysine <=> Enzyme N6-(S-propyldihydrolipoyl)lysine + Thiamin diphosphate (R10997, EC 1.2.4.4). Catalysed by 2-oxoisovalerate dehydrogenase E1 component subunit alpha: C7J89_08290; 2-oxoisovalerate dehydrogenase E1 component subunit beta: C7J89_08295.
* (S)-3-Methyl-2-oxopentanoic acid <=> [Dihydrolipoyllysine-residue (2-methylpropanoyl)transferase] S-(2-methylbutanoyl)dihydrolipoyllysine. (S)-3-Methyl-2-oxopentanoic acid + Enzyme N6-(lipoyl)lysine <=> [Dihydrolipoyllysine-residue (2-methylpropanoyl)transferase] S-(2-methylbutanoyl)dihydrolipoyllysine + CO2 (R04225, EC 1.2.4.4). Catalysed by 2-oxoisovalerate dehydrogenase E1 component subunit alpha: C7J89_08290; 2-oxoisovalerate dehydrogenase E1 component subunit beta: C7J89_08295.
* (S)-2-Methylbutanoyl-CoA <=> [Dihydrolipoyllysine-residue (2-methylpropanoyl)transferase] S-(2-methylbutanoyl)dihydrolipoyllysine. (S)-2-Methylbutanoyl-CoA + Enzyme N6-(dihydrolipoyl)lysine <=> CoA + [Dihydrolipoyllysine-residue (2-methylpropanoyl)transferase] S-(2-methylbutanoyl)dihydrolipoyllysine (R03174, EC 2.3.1.168). Catalysed by 2-oxoisovalerate dehydrogenase E2 component (dihydrolipoyl transacylase): C7J89_08300.
* D-Fructose <=> D-Fructose 6-phosphate. ATP + D-Fructose <=> ADP + D-Fructose 6-phosphate (R00760, EC 2.7.1.4). Catalysed by fructokinase: C7J89_05760.
* D-Fructose 1-phosphate <=> Glycerone phosphate. D-Fructose 1-phosphate <=> Glycerone phosphate + D-Glyceraldehyde (R02568, EC 4.1.2.13). Catalysed by fructose-bisphosphate aldolase, class I: C7J89_02980; fructose-bisphosphate aldolase, class II: fba.
* D-Fructose 1-phosphate <=> D-Fructose 1,6-bisphosphate. ATP + D-Fructose 1-phosphate <=> ADP + D-Fructose 1,6-bisphosphate (R13203, EC 2.7.1.56). Catalysed by 1-phosphofructokinase: pfkB (C7J89_11975).
* D-Fructose <=> D-Fructose 1-phosphate. Protein N(pi)-phospho-L-histidine + D-Fructose <=> Protein histidine + D-Fructose 1-phosphate (R03232, EC 2.7.1.202). Catalysed by fructose PTS system EIIBC or EIIC component: C7J89_11970.
* alpha-D-Glucose <=> beta-D-Glucose (R01602, EC 5.1.3.3). Catalysed by aldose 1-epimerase: C7J89_04400.
* beta-D-Glucose <=> beta-D-Glucose 6-phosphate. ATP + beta-D-Glucose <=> ADP + beta-D-Glucose 6-phosphate (R01600, EC 2.7.1.2). Catalysed by glucokinase: C7J89_08140.
* alpha-D-Glucose 6-phosphate <=> alpha-D-Glucose. Protein N(pi)-phospho-L-histidine + D-Glucose <=> Protein histidine + alpha-D-Glucose 6-phosphate (R02738, EC 2.7.1.199). Catalysed by sugar PTS system EIIA component: C7J89_08680; maltose/glucose PTS system EIICB component: C7J89_03635; glucose PTS system EIICBA or EIICB component: C7J89_03540.
* CMP <=> Cytidine. CMP + H2O <=> Cytidine + Orthophosphate (R00511, EC 3.1.3.5). Catalysed by 5'-nucleotidase / UDP-sugar diphosphatase: C7J89_02655.
* Cytidine <=> Uridine. Cytidine + H2O <=> Uridine + Ammonia (R01878, EC 3.5.4.5). Catalysed by cytidine deaminase: C7J89_02910, cdd (C7J89_08035).
* Uracil <=> Cytosine. Cytosine + H2O <=> Uracil + Ammonia (R00974, EC 3.5.4.1). Catalysed by cytosine/creatinine deaminase: C7J89_02385.
* Cytidine <=> Cytosine. Cytidine + Orthophosphate <=> Cytosine + alpha-D-Ribose 1-phosphate (R02296, EC 2.4.2.2). Catalysed by pyrimidine-nucleoside phosphorylase: deoA.
* CMP <=> Cytidine. ATP + Cytidine <=> ADP + CMP (R00513, EC 2.7.1.48). Catalysed by uridine kinase: C7J89_07845.
* CMP <=> Cytidine. UTP + Cytidine <=> UDP + CMP (R00516). Catalysed by uridine kinase: C7J89_07845.
